Methionine and cysteine metabolism in Corynebacterium glucuronolyticum ATCC 51867
Subsystem of AGORA2 Corynebacterium glucuronolyticum ATCC 51867, a genome-scale metabolic model of Corynebacterium glucuronolyticum ATCC 51867, version 2.01. It holds 18 reactions and 17 genes.

reaction | equation | compartment | EC | gene rule | PMID
Methyltransferase | 5 Methyltetrahydropteroyltri L glutamate + S-Adenosyl-L-homocysteine + H+ <=> S-Adenosyl-L-methionine + Tetrahydropteroyltri L glutamate | cytosol | 2.1.1.- | g.2213.peg.255 | -
S-adenosylhomocysteine nucleosidase reversible | S-Adenosyl-L-homocysteine + H2O <=> Adenine + S-Ribosyl-L-homocysteine | cytosol | 3.2.2.9 | g.2213.peg.2452 and g.2213.peg.2452 | -
S-ribosylhomocysteine cleavage enzyme | S-Ribosyl-L-homocysteine => 4,5-dihydroxy-2,3-pentanedione + L-homocysteine | cytosol | 4.4.1.21 | g.2213.peg.1857 | -
O-Acetyl-L-homoserine acetate-lyase | O-Acetyl-L-homoserine + Reduced thioredoxin + thiosulfate(2-) <=> Acetate + H+ + L-homocysteine + Sulfite + Oxidized thioredoxin | cytosol | 2.5.1.49 | 548477.4.peg.1450 | -
cysteine synthase (Thiosulfate) | O-Acetyl-L-serine + Reduced thioredoxin + thiosulfate(2-) <=> Acetate + L-cysteine + H+ + Sulfite + Oxidized thioredoxin | cytosol | 2.5.1.47 | 548477.4.peg.308 | -
L-methionine-S-oxide reductase, reversible | L-Methionine Sulfoxide + Reduced thioredoxin <=> H2O + L-methionine + Oxidized thioredoxin | cytosol | 1.8.4.13, 1.8.4.14 | g.2213.peg.1730 | -
Methionine Adenosyltransferase | ATP + H2O + L-methionine => S-Adenosyl-L-methionine + phosphate + Diphosphate | cytosol | 2.5.1.6 | g.2213.peg.2081 | -
5 methyltetrahydropteroyltriglutamate homocysteine S methyltransferase | 5 Methyltetrahydropteroyltri L glutamate + L-homocysteine => L-methionine + Tetrahydropteroyltri L glutamate | cytosol | 2.1.1.14 | 548477.4.peg.1451 | -
cystathionine b-lyase | L-cystathionine + H2O => L-homocysteine + Ammonium + Pyruvate | cytosol | 4.4.1.8 | 548477.4.peg.918 | -
homoserine O-trans-acetylase | Acetyl-CoA + L-homoserine <=> O-Acetyl-L-homoserine + CoA | cytosol | 2.3.1.31 | 548477.4.peg.1453 | -
O-acetylhomoserine (thiol)-lyase | O-Acetyl-L-homoserine + Hydrogen sulfide => Acetate + H+ + L-homocysteine | cytosol | 2.5.1.49 | 548477.4.peg.1450 | -
3-Mercaptolactate:NAD+ Oxidoreductase | 3-Mercaptolactate + NAD+ <=> H+ + 3-mercaptopyruvate + NADH | cytosol | 1.1.1.27 | g.2213.peg.1313 or g.2213.peg.568 | -
3-Mercaptopyruvate Sulfurtransferase | hydrogen cyanide + 3-mercaptopyruvate => H+ + Pyruvate + thiocyanate | cytosol | 2.8.1.2 | g.2213.peg.1394 | -
RE3009C | Phosphoadenosine phosphosulfate + Reduced thioredoxin => 2 H+ + adenosine 3,5-bismonophosphate(4-) + Sulfite + Oxidized thioredoxin | cytosol | - | g.2213.peg.2347 and g.2213.peg.2347 | -
Serine acetyltransferase (EC 2.3.1.30) | Acetyl-CoA + L-serine => O-Acetyl-L-serine + CoA | cytosol | 2.3.1.30 | 548477.4.peg.307 | -
cysteine synthase | O-Acetyl-L-serine + Hydrogen sulfide => Acetate + L-cysteine + H+ | cytosol | 2.5.1.47 | 548477.4.peg.308 | -
O-succinylhomoserine lyase (H2S), irreversible | Hydrogen sulfide + O-Succinyl-L-homoserine => H+ + L-homocysteine + Succinate | cytosol | 4.2.99.9 | g.2213.peg.380 | -
L-Serine Ammonia-Lyase Ec:4.3.1.17 | L-serine => Ammonium + Pyruvate | cytosol | 4.3.1.17 | g.2213.peg.2003 and g.2213.peg.2003 | -